KBase model GCF_000970045.1: Exchange and demand reactions
Organism: Methanosarcina sp. MTP4
63 reactions.

Boundary reactions, extracellular space, leaves the system: CO2; Gly-Gln; Butyro-betaine; Vitamin B12r; Gly-Tyr; Gly-Phe; ARSENOBETAINE; ala-L-asp-L; BET; Gly-Cys; ala-L-glu-L; Gly-Leu; L-Lysine; Nitrate; Hg2+; gly-glu-L; met-L-ala-L; Nicotinamide ribonucleotide; gly-asn-L; Ala-His; Uracil; L-Tryptophan; Gly-Met; Taurine; Cys-Gly; ala-L-Thr-L; crotonobetaine; L-Glutamine; Fe(III)dicitrate; Ala-Gln; Cd2+; Cbl; L-alanylglycine; Ala-Leu; gly-pro-L; BIOT; L-Glutamate; gly-asp-L; PPi; Vitamin B12; Pb; Citrate; L-Proline.

Boundary reactions, extracellular space, both ways: Fe2+; Co2+; Zn2+; Mg; Cl-; Mn2+; fe3; D-Glucose; NH3; Na+; Phosphate; Ca2+; K+; O2; H+; H2O; Cu2+; Sulfate.

Boundary reactions, cytosol, leaves the system: glycogen(n-1); Biomass.